Tetrahydromethanopterin Biosynthesis in an organism or community that the file does not name
Subsystem of no_parentheses (marichards/methanococcus), a genome-scale metabolic model of an organism or community that the file does not name. It holds 16 reactions and 7 genes.

1. MptA
   H2O + GTP => H + Formate + PPi + 7,8-dihydronepterin_2_3-cyclicphosphate  (cytoplasm)
   Genes: mmp0034

2. 7,8-dihydronepterin 2' :3'-cyclicphosphate hydrolase
   H2O + 7,8-dihydronepterin_2_3-cyclicphosphate => Dihydroneopterin_phosphate  (cytoplasm)
   Genes: mmp0230

3. Dihydroneopterin monophosphate dephosphorylase, EC 3.6.1.-
   H2O + Dihydroneopterin_phosphate <=> H + Phosphate + Dihydroneopterin  (cytoplasm)

4. Dihydroneopterin aldolase, EC 4.1.2.25
   Dihydroneopterin <=> 6-hydroxymethyl_dihydropterin + Glycolaldehyde  (cytoplasm)
   Genes: mmp0243

5. ATP:2-amino-4-hydroxy-6-hydroxymethyl-7,8-dihydropteridine, EC 2.7.6.3
   ATP + 6-hydroxymethyl_dihydropterin <=> AMP + 2-Amino-4-hydroxy-6-hydroxymethyl-7-8-dihydropteridinediphosphate  (cytoplasm)
   Genes: mmp0579

6. 7,8 dihydropteroate synthase (methanopterin)
   2-Amino-4-hydroxy-6-hydroxymethyl-7-8-dihydropteridinediphosphate + 4-(B-D-ribofuranosyl)aminobenzene 5-phosphate <=> PPi + 7,8-dihydropterin-6-ylmethyl-4-(B-D-ribofuranosyl) aminobenzene 5-phosphate  (cytoplasm)

7. Tetrahydromethanopterin synthase
   H2O + NADH + ATP + S-Adenosyl-L-methionine + PRPP + 7,8-dihydropterin-6-ylmethyl-4-(B-D-ribofuranosyl) aminobenzene 5-phosphate + (S)-2-Hydroxyglutarate <=> Phosphate + NAD + ADP + PPi + S-Adenosyl-homocysteine + H4MPT  (cytoplasm)

8. (S)-alpha-hydroxyglutarate dehydrogenase, EC 1.1.1.399, 1.1.1.95
   H + NADH + 2-Oxoglutarate <=> NAD + (S)-2-Hydroxyglutarate  (cytoplasm)

9. ADTH synthase
   L-Aspartate4-semialdehyde + 6-deoxy-5-ketofructose-1-phosphate => 2-amino-2,3,7-trideoxy-D-lyxo-hept-6-ulosonate + Hydroxypyruvaldehyde_phosphate  (cytoplasm)
   Genes: mmp0686

10. ADTH oxidoreductase
   H + H2O + NAD + 2-amino-2,3,7-trideoxy-D-lyxo-hept-6-ulosonate <=> NADH + NH3 + 3-Dehydroquinate  (cytoplasm)
   Genes: mmp0006

11. 3-dehydroquinate aminotransferase
   NH3 + 3-Dehydroquinate <=> H + H2O + 4-Amino-3-Dehydroquinate  (cytoplasm)

12. 4-aminodehydroshikimate synthase
   4-Amino-3-Dehydroquinate <=> H2O + 4-Amino-3-Dehydroshikimate  (cytoplasm)

13. 4-aminoshikimate dehydrogenase
   H + NADH + 4-Amino-3-Dehydroshikimate <=> NAD + 4-Aminoshikimate  (cytoplasm)

14. 4-aminoshikimate dehydratase
   4-Aminoshikimate <=> H2O + 4-amino-3-hydroxycyclohexa-1,5-diene-1-carboxylate  (cytoplasm)

15. 4-aminobenzoic acid synthase
   4-amino-3-hydroxycyclohexa-1,5-diene-1-carboxylate <=> H2O + ABEE  (cytoplasm)

16. beta-ribofuranosylaminobenzene 5'-phosphate synthase
   PRPP + ABEE <=> CO2 + PPi + 4-(B-D-ribofuranosyl)aminobenzene 5-phosphate  (cytoplasm)
   Genes: mmp0279